output_orthofinder_from_ec042 (PaulineGHG/aucomana): 3,6-anhydro-alpha-L-galactopyranose degradation
Organism: an organism or community that the file does not name
3 reactions and 3 genes.

- 2-dehydro-3-deoxy-D-gluconate + NAD+ <-> 3-deoxy-D-glycero-2,5-hexodiulosonate + NADH + H+ in the cytosol. 2-keto-3-deoxygluconate oxidoreductase, encoded by EcHS_A2989.
- 2-dehydro-3-deoxy-D-gluconate + ATP -> H+ + 2-dehydro-3-deoxy-D-gluconate 6-phosphate + ADP in the cytosol. 2-dehydro-3-deoxygluconokinase, encoded by EcHS_A3729.
- 2-dehydro-3-deoxy-D-gluconate 6-phosphate -> pyruvate + D-glyceraldehyde 3-phosphate in the cytosol. KHG/KDPG aldolase [includes: 4-hydroxy-2-oxoglutarate aldolase; 2 dehydro-3-deoxy-phosphogluconate aldolase], encoded by EcHS_A1942.

Genes: EcHS_A2989, EcHS_A3729, EcHS_A1942